One subsystem of iJO1366TRFBA (opencobra/cobratoolbox), a genome-scale metabolic model of Escherichia coli str. K-12 substr. MG1655: 2144 reactions (part 8 of 9).
The model file names no subsystems; reactions are grouped by the subsystem or pathway that their identifiers have in BiGG, VMH, KEGG or MetaCyc, so a group may be only a fragment of its pathway.

reaction | equation | compartment | EC | gene rule | PMID
Propionate transport via diffusion | Propionate (n-C3:0) [extracellular space] -> Propionate (n-C3:0) [periplasm] | several | - | - | -
Propionate transport via diffusion | Propionate (n-C3:0) [periplasm] -> Propionate (n-C3:0) [extracellular space] | several | - | - | -
3-phenylpropionate transport via diffusion (extracellular to periplasm) | Phenylpropanoate [extracellular space] -> Phenylpropanoate [periplasm] | several | - | - | -
3-phenylpropionate transport via diffusion (extracellular to periplasm) | Phenylpropanoate [periplasm] -> Phenylpropanoate [extracellular space] | several | - | - | -
3-phenylpropionate transport via diffusion (extracellular to periplasm) | Phenylpropanoate [extracellular space] -> Phenylpropanoate [periplasm] | several | - | - | -
3-phenylpropionate transport via diffusion (extracellular to periplasm) | Phenylpropanoate [periplasm] -> Phenylpropanoate [extracellular space] | several | - | - | -
3-phenylpropionate transport via diffusion (extracellular to periplasm) | Phenylpropanoate [extracellular space] -> Phenylpropanoate [periplasm] | several | - | - | -
3-phenylpropionate transport via diffusion (extracellular to periplasm) | Phenylpropanoate [periplasm] -> Phenylpropanoate [extracellular space] | several | - | - | -
3-phenylpropionate transport via diffusion (extracellular to periplasm) | Phenylpropanoate [extracellular space] -> Phenylpropanoate [periplasm] | several | - | - | -
3-phenylpropionate transport via diffusion (extracellular to periplasm) | Phenylpropanoate [periplasm] -> Phenylpropanoate [extracellular space] | several | - | - | -
Phosphonate transport via diffusion (extracellular to periplasm) | Phosphonate [extracellular space] -> Phosphonate [periplasm] | several | - | - | -
Phosphonate transport via diffusion (extracellular to periplasm) | Phosphonate [periplasm] -> Phosphonate [extracellular space] | several | - | - | -
Phosphonate transport via diffusion (extracellular to periplasm) | Phosphonate [extracellular space] -> Phosphonate [periplasm] | several | - | - | -
Phosphonate transport via diffusion (extracellular to periplasm) | Phosphonate [periplasm] -> Phosphonate [extracellular space] | several | - | - | -
Phosphonate transport via diffusion (extracellular to periplasm) | Phosphonate [extracellular space] -> Phosphonate [periplasm] | several | - | - | -
Phosphonate transport via diffusion (extracellular to periplasm) | Phosphonate [periplasm] -> Phosphonate [extracellular space] | several | - | - | -
Phosphonate transport via diffusion (extracellular to periplasm) | Phosphonate [extracellular space] -> Phosphonate [periplasm] | several | - | - | -
Phosphonate transport via diffusion (extracellular to periplasm) | Phosphonate [periplasm] -> Phosphonate [extracellular space] | several | - | - | -
L-Prolinylglycine transport via diffusion (extracellular to periplasm) | L-Prolinylglycine [extracellular space] -> L-Prolinylglycine [periplasm] | several | - | - | -
L-Prolinylglycine transport via diffusion (extracellular to periplasm) | L-Prolinylglycine [periplasm] -> L-Prolinylglycine [extracellular space] | several | - | - | -
L-Prolinylglycine transport via diffusion (extracellular to periplasm) | L-Prolinylglycine [extracellular space] -> L-Prolinylglycine [periplasm] | several | - | - | -
L-Prolinylglycine transport via diffusion (extracellular to periplasm) | L-Prolinylglycine [periplasm] -> L-Prolinylglycine [extracellular space] | several | - | - | -
L-Prolinylglycine transport via diffusion (extracellular to periplasm) | L-Prolinylglycine [extracellular space] -> L-Prolinylglycine [periplasm] | several | - | - | -
L-Prolinylglycine transport via diffusion (extracellular to periplasm) | L-Prolinylglycine [periplasm] -> L-Prolinylglycine [extracellular space] | several | - | - | -
L-Prolinylglycine transport via diffusion (extracellular to periplasm) | L-Prolinylglycine [extracellular space] -> L-Prolinylglycine [periplasm] | several | - | - | -
L-Prolinylglycine transport via diffusion (extracellular to periplasm) | L-Prolinylglycine [periplasm] -> L-Prolinylglycine [extracellular space] | several | - | - | -
L-proline transport via diffusion (extracellular to periplasm) | pro-L [extracellular space] -> pro-L [periplasm] | several | - | - | -
L-proline transport via diffusion (extracellular to periplasm) | pro-L [periplasm] -> pro-L [extracellular space] | several | - | - | -
L-proline transport via diffusion (extracellular to periplasm) | pro-L [extracellular space] -> pro-L [periplasm] | several | - | - | -
L-proline transport via diffusion (extracellular to periplasm) | pro-L [periplasm] -> pro-L [extracellular space] | several | - | - | -
L-proline transport via diffusion (extracellular to periplasm) | pro-L [extracellular space] -> pro-L [periplasm] | several | - | - | -
L-proline transport via diffusion (extracellular to periplasm) | pro-L [periplasm] -> pro-L [extracellular space] | several | - | - | -
L-proline transport via diffusion (extracellular to periplasm) | pro-L [extracellular space] -> pro-L [periplasm] | several | - | - | -
L-proline transport via diffusion (extracellular to periplasm) | pro-L [periplasm] -> pro-L [extracellular space] | several | - | - | -
Psicoselysine transporter via diffusion (extracellular) | Psicoselysine [extracellular space] -> Psicoselysine [periplasm] | several | - | - | -
Psicoselysine transporter via diffusion (extracellular) | Psicoselysine [periplasm] -> Psicoselysine [extracellular space] | several | - | - | -
Psicoselysine transporter via diffusion (extracellular) | Psicoselysine [extracellular space] -> Psicoselysine [periplasm] | several | - | - | -
Psicoselysine transporter via diffusion (extracellular) | Psicoselysine [periplasm] -> Psicoselysine [extracellular space] | several | - | - | -
Psicoselysine transporter via diffusion (extracellular) | Psicoselysine [extracellular space] -> Psicoselysine [periplasm] | several | - | - | -
Psicoselysine transporter via diffusion (extracellular) | Psicoselysine [periplasm] -> Psicoselysine [extracellular space] | several | - | - | -
Psicoselysine transporter via diffusion (extracellular) | Psicoselysine [extracellular space] -> Psicoselysine [periplasm] | several | - | - | -
Psicoselysine transporter via diffusion (extracellular) | Psicoselysine [periplasm] -> Psicoselysine [extracellular space] | several | - | - | -
Phospho-L-serine transport via diffusion (extracellular to periplasm) | pser-L [extracellular space] -> pser-L [periplasm] | several | - | - | -
Phospho-L-serine transport via diffusion (extracellular to periplasm) | pser-L [periplasm] -> pser-L [extracellular space] | several | - | - | -
Phospho-L-serine transport via diffusion (extracellular to periplasm) | pser-L [extracellular space] -> pser-L [periplasm] | several | - | - | -
Phospho-L-serine transport via diffusion (extracellular to periplasm) | pser-L [periplasm] -> pser-L [extracellular space] | several | - | - | -
Phospho-L-serine transport via diffusion (extracellular to periplasm) | pser-L [extracellular space] -> pser-L [periplasm] | several | - | - | -
Phospho-L-serine transport via diffusion (extracellular to periplasm) | pser-L [periplasm] -> pser-L [extracellular space] | several | - | - | -
Phospho-L-serine transport via diffusion (extracellular to periplasm) | pser-L [extracellular space] -> pser-L [periplasm] | several | - | - | -
Phospho-L-serine transport via diffusion (extracellular to periplasm) | pser-L [periplasm] -> pser-L [extracellular space] | several | - | - | -
Putrescine transport via diffusion (extracellular to periplasm) | Putrescine [extracellular space] -> Putrescine [periplasm] | several | - | - | -
Putrescine transport via diffusion (extracellular to periplasm) | Putrescine [periplasm] -> Putrescine [extracellular space] | several | - | - | -
Putrescine transport via diffusion (extracellular to periplasm) | Putrescine [extracellular space] -> Putrescine [periplasm] | several | - | - | -
Putrescine transport via diffusion (extracellular to periplasm) | Putrescine [periplasm] -> Putrescine [extracellular space] | several | - | - | -
Putrescine transport via diffusion (extracellular to periplasm) | Putrescine [extracellular space] -> Putrescine [periplasm] | several | - | - | -
Putrescine transport via diffusion (extracellular to periplasm) | Putrescine [periplasm] -> Putrescine [extracellular space] | several | - | - | -
Putrescine transport via diffusion (extracellular to periplasm) | Putrescine [extracellular space] -> Putrescine [periplasm] | several | - | - | -
Putrescine transport via diffusion (extracellular to periplasm) | Putrescine [periplasm] -> Putrescine [extracellular space] | several | - | - | -
Pyridoxamine transport via diffusion (extracellular) | Pyridoxamine [extracellular space] -> Pyridoxamine [periplasm] | several | - | - | -
Pyridoxamine transport via diffusion (extracellular) | Pyridoxamine [periplasm] -> Pyridoxamine [extracellular space] | several | - | - | -
Pyridoxamine transport via diffusion (extracellular) | Pyridoxamine [extracellular space] -> Pyridoxamine [periplasm] | several | - | - | -
Pyridoxamine transport via diffusion (extracellular) | Pyridoxamine [periplasm] -> Pyridoxamine [extracellular space] | several | - | - | -
Pyridoxamine transport via diffusion (extracellular) | Pyridoxamine [extracellular space] -> Pyridoxamine [periplasm] | several | - | - | -
Pyridoxamine transport via diffusion (extracellular) | Pyridoxamine [periplasm] -> Pyridoxamine [extracellular space] | several | - | - | -
Pyridoxamine transport via diffusion (extracellular) | Pyridoxamine [extracellular space] -> Pyridoxamine [periplasm] | several | - | - | -
Pyridoxamine transport via diffusion (extracellular) | Pyridoxamine [periplasm] -> Pyridoxamine [extracellular space] | several | - | - | -
Pyridoxine transport via diffusion (extracellular) | Pyridoxine [extracellular space] -> Pyridoxine [periplasm] | several | - | - | -
Pyridoxine transport via diffusion (extracellular) | Pyridoxine [periplasm] -> Pyridoxine [extracellular space] | several | - | - | -
Pyridoxine transport via diffusion (extracellular) | Pyridoxine [extracellular space] -> Pyridoxine [periplasm] | several | - | - | -
Pyridoxine transport via diffusion (extracellular) | Pyridoxine [periplasm] -> Pyridoxine [extracellular space] | several | - | - | -
Pyridoxine transport via diffusion (extracellular) | Pyridoxine [extracellular space] -> Pyridoxine [periplasm] | several | - | - | -
Pyridoxine transport via diffusion (extracellular) | Pyridoxine [periplasm] -> Pyridoxine [extracellular space] | several | - | - | -
Pyridoxine transport via diffusion (extracellular) | Pyridoxine [extracellular space] -> Pyridoxine [periplasm] | several | - | - | -
Pyridoxine transport via diffusion (extracellular) | Pyridoxine [periplasm] -> Pyridoxine [extracellular space] | several | - | - | -
Pyridoxal transport via diffusion (extracellular) | Pyridoxal [extracellular space] -> Pyridoxal [periplasm] | several | - | - | -
Pyridoxal transport via diffusion (extracellular) | Pyridoxal [periplasm] -> Pyridoxal [extracellular space] | several | - | - | -
Pyridoxal transport via diffusion (extracellular) | Pyridoxal [extracellular space] -> Pyridoxal [periplasm] | several | - | - | -
Pyridoxal transport via diffusion (extracellular) | Pyridoxal [periplasm] -> Pyridoxal [extracellular space] | several | - | - | -
Pyridoxal transport via diffusion (extracellular) | Pyridoxal [extracellular space] -> Pyridoxal [periplasm] | several | - | - | -
Pyridoxal transport via diffusion (extracellular) | Pyridoxal [periplasm] -> Pyridoxal [extracellular space] | several | - | - | -
Pyridoxal transport via diffusion (extracellular) | Pyridoxal [extracellular space] -> Pyridoxal [periplasm] | several | - | - | -
Pyridoxal transport via diffusion (extracellular) | Pyridoxal [periplasm] -> Pyridoxal [extracellular space] | several | - | - | -
Pyruvate transport via diffusion (extracellular to periplasm) | Pyruvate [extracellular space] -> Pyruvate [periplasm] | several | - | - | -
Pyruvate transport via diffusion (extracellular to periplasm) | Pyruvate [periplasm] -> Pyruvate [extracellular space] | several | - | - | -
Pyruvate transport via diffusion (extracellular to periplasm) | Pyruvate [extracellular space] -> Pyruvate [periplasm] | several | - | - | -
Pyruvate transport via diffusion (extracellular to periplasm) | Pyruvate [periplasm] -> Pyruvate [extracellular space] | several | - | - | -
Pyruvate transport via diffusion (extracellular to periplasm) | Pyruvate [extracellular space] -> Pyruvate [periplasm] | several | - | - | -
Pyruvate transport via diffusion (extracellular to periplasm) | Pyruvate [periplasm] -> Pyruvate [extracellular space] | several | - | - | -
Pyruvate transport via diffusion (extracellular to periplasm) | Pyruvate [extracellular space] -> Pyruvate [periplasm] | several | - | - | -
Pyruvate transport via diffusion (extracellular to periplasm) | Pyruvate [periplasm] -> Pyruvate [extracellular space] | several | - | - | -
Quinate transport via diffusion (extracellular to periplasm) | Quinate [extracellular space] -> Quinate [periplasm] | several | - | - | -
Quinate transport via diffusion (extracellular to periplasm) | Quinate [periplasm] -> Quinate [extracellular space] | several | - | - | -
Quinate transport via diffusion (extracellular to periplasm) | Quinate [extracellular space] -> Quinate [periplasm] | several | - | - | -
Quinate transport via diffusion (extracellular to periplasm) | Quinate [periplasm] -> Quinate [extracellular space] | several | - | - | -
Quinate transport via diffusion (extracellular to periplasm) | Quinate [extracellular space] -> Quinate [periplasm] | several | - | - | -
Quinate transport via diffusion (extracellular to periplasm) | Quinate [periplasm] -> Quinate [extracellular space] | several | - | - | -
Quinate transport via diffusion (extracellular to periplasm) | Quinate [extracellular space] -> Quinate [periplasm] | several | - | - | -
Quinate transport via diffusion (extracellular to periplasm) | Quinate [periplasm] -> Quinate [extracellular space] | several | - | - | -
Ribose 5-phosphate transport via diffusion (extracellular to periplasm) | Alpha-D-Ribose 5-phosphate [extracellular space] -> Alpha-D-Ribose 5-phosphate [periplasm] | several | - | - | -
Ribose 5-phosphate transport via diffusion (extracellular to periplasm) | Alpha-D-Ribose 5-phosphate [periplasm] -> Alpha-D-Ribose 5-phosphate [extracellular space] | several | - | - | -
Ribose 5-phosphate transport via diffusion (extracellular to periplasm) | Alpha-D-Ribose 5-phosphate [extracellular space] -> Alpha-D-Ribose 5-phosphate [periplasm] | several | - | - | -
Ribose 5-phosphate transport via diffusion (extracellular to periplasm) | Alpha-D-Ribose 5-phosphate [periplasm] -> Alpha-D-Ribose 5-phosphate [extracellular space] | several | - | - | -
Ribose 5-phosphate transport via diffusion (extracellular to periplasm) | Alpha-D-Ribose 5-phosphate [extracellular space] -> Alpha-D-Ribose 5-phosphate [periplasm] | several | - | - | -
Ribose 5-phosphate transport via diffusion (extracellular to periplasm) | Alpha-D-Ribose 5-phosphate [periplasm] -> Alpha-D-Ribose 5-phosphate [extracellular space] | several | - | - | -
Ribose 5-phosphate transport via diffusion (extracellular to periplasm) | Alpha-D-Ribose 5-phosphate [extracellular space] -> Alpha-D-Ribose 5-phosphate [periplasm] | several | - | - | -
Ribose 5-phosphate transport via diffusion (extracellular to periplasm) | Alpha-D-Ribose 5-phosphate [periplasm] -> Alpha-D-Ribose 5-phosphate [extracellular space] | several | - | - | -
Ribose transport via diffusion (extracellular to periplasm) | rib-D [extracellular space] -> rib-D [periplasm] | several | - | - | -
Ribose transport via diffusion (extracellular to periplasm) | rib-D [periplasm] -> rib-D [extracellular space] | several | - | - | -
Ribose transport via diffusion (extracellular to periplasm) | rib-D [extracellular space] -> rib-D [periplasm] | several | - | - | -
Ribose transport via diffusion (extracellular to periplasm) | rib-D [periplasm] -> rib-D [extracellular space] | several | - | - | -
Ribose transport via diffusion (extracellular to periplasm) | rib-D [extracellular space] -> rib-D [periplasm] | several | - | - | -
Ribose transport via diffusion (extracellular to periplasm) | rib-D [periplasm] -> rib-D [extracellular space] | several | - | - | -
Ribose transport via diffusion (extracellular to periplasm) | rib-D [extracellular space] -> rib-D [periplasm] | several | - | - | -
Ribose transport via diffusion (extracellular to periplasm) | rib-D [periplasm] -> rib-D [extracellular space] | several | - | - | -
L-rhamnose transport via diffusion (extracellular to periplasm) | L-Rhamnose [extracellular space] -> L-Rhamnose [periplasm] | several | - | - | -
L-rhamnose transport via diffusion (extracellular to periplasm) | L-Rhamnose [periplasm] -> L-Rhamnose [extracellular space] | several | - | - | -
L-rhamnose transport via diffusion (extracellular to periplasm) | L-Rhamnose [extracellular space] -> L-Rhamnose [periplasm] | several | - | - | -
L-rhamnose transport via diffusion (extracellular to periplasm) | L-Rhamnose [periplasm] -> L-Rhamnose [extracellular space] | several | - | - | -
L-rhamnose transport via diffusion (extracellular to periplasm) | L-Rhamnose [extracellular space] -> L-Rhamnose [periplasm] | several | - | - | -
L-rhamnose transport via diffusion (extracellular to periplasm) | L-Rhamnose [periplasm] -> L-Rhamnose [extracellular space] | several | - | - | -
L-rhamnose transport via diffusion (extracellular to periplasm) | L-Rhamnose [extracellular space] -> L-Rhamnose [periplasm] | several | - | - | -
L-rhamnose transport via diffusion (extracellular to periplasm) | L-Rhamnose [periplasm] -> L-Rhamnose [extracellular space] | several | - | - | -
D-sorbitol transport via diffusion (extracellular to periplasm) | sbt-D [extracellular space] -> sbt-D [periplasm] | several | - | - | -
D-sorbitol transport via diffusion (extracellular to periplasm) | sbt-D [periplasm] -> sbt-D [extracellular space] | several | - | - | -
D-sorbitol transport via diffusion (extracellular to periplasm) | sbt-D [extracellular space] -> sbt-D [periplasm] | several | - | - | -
D-sorbitol transport via diffusion (extracellular to periplasm) | sbt-D [periplasm] -> sbt-D [extracellular space] | several | - | - | -
D-sorbitol transport via diffusion (extracellular to periplasm) | sbt-D [extracellular space] -> sbt-D [periplasm] | several | - | - | -
D-sorbitol transport via diffusion (extracellular to periplasm) | sbt-D [periplasm] -> sbt-D [extracellular space] | several | - | - | -
D-sorbitol transport via diffusion (extracellular to periplasm) | sbt-D [extracellular space] -> sbt-D [periplasm] | several | - | - | -
D-sorbitol transport via diffusion (extracellular to periplasm) | sbt-D [periplasm] -> sbt-D [extracellular space] | several | - | - | -
Selenate transport via diffusion (extracellular to periplasm) | Selenate [extracellular space] -> Selenate [periplasm] | several | - | - | -
Selenate transport via diffusion (extracellular to periplasm) | Selenate [periplasm] -> Selenate [extracellular space] | several | - | - | -
Selenate transport via diffusion (extracellular to periplasm) | Selenate [extracellular space] -> Selenate [periplasm] | several | - | - | -
Selenate transport via diffusion (extracellular to periplasm) | Selenate [periplasm] -> Selenate [extracellular space] | several | - | - | -
Selenate transport via diffusion (extracellular to periplasm) | Selenate [extracellular space] -> Selenate [periplasm] | several | - | - | -
Selenate transport via diffusion (extracellular to periplasm) | Selenate [periplasm] -> Selenate [extracellular space] | several | - | - | -
Selenate transport via diffusion (extracellular to periplasm) | Selenate [extracellular space] -> Selenate [periplasm] | several | - | - | -
Selenate transport via diffusion (extracellular to periplasm) | Selenate [periplasm] -> Selenate [extracellular space] | several | - | - | -
L-serine transport via diffusion (extracellular to periplasm) | ser-L [extracellular space] -> ser-L [periplasm] | several | - | - | -
L-serine transport via diffusion (extracellular to periplasm) | ser-L [periplasm] -> ser-L [extracellular space] | several | - | - | -
L-serine transport via diffusion (extracellular to periplasm) | ser-L [extracellular space] -> ser-L [periplasm] | several | - | - | -
L-serine transport via diffusion (extracellular to periplasm) | ser-L [periplasm] -> ser-L [extracellular space] | several | - | - | -
L-serine transport via diffusion (extracellular to periplasm) | ser-L [extracellular space] -> ser-L [periplasm] | several | - | - | -
L-serine transport via diffusion (extracellular to periplasm) | ser-L [periplasm] -> ser-L [extracellular space] | several | - | - | -
L-serine transport via diffusion (extracellular to periplasm) | ser-L [extracellular space] -> ser-L [periplasm] | several | - | - | -
L-serine transport via diffusion (extracellular to periplasm) | ser-L [periplasm] -> ser-L [extracellular space] | several | - | - | -
Shikimate transport via diffusion (extracellular to periplasm) | Shikimate [extracellular space] -> Shikimate [periplasm] | several | - | - | -
Shikimate transport via diffusion (extracellular to periplasm) | Shikimate [periplasm] -> Shikimate [extracellular space] | several | - | - | -
Shikimate transport via diffusion (extracellular to periplasm) | Shikimate [extracellular space] -> Shikimate [periplasm] | several | - | - | -
Shikimate transport via diffusion (extracellular to periplasm) | Shikimate [periplasm] -> Shikimate [extracellular space] | several | - | - | -
Shikimate transport via diffusion (extracellular to periplasm) | Shikimate [extracellular space] -> Shikimate [periplasm] | several | - | - | -
Shikimate transport via diffusion (extracellular to periplasm) | Shikimate [periplasm] -> Shikimate [extracellular space] | several | - | - | -
Shikimate transport via diffusion (extracellular to periplasm) | Shikimate [extracellular space] -> Shikimate [periplasm] | several | - | - | -
Shikimate transport via diffusion (extracellular to periplasm) | Shikimate [periplasm] -> Shikimate [extracellular space] | several | - | - | -
Selenite transport via diffusion (extracellular to periplasm) | Selenite [extracellular space] -> Selenite [periplasm] | several | - | - | -
Selenite transport via diffusion (extracellular to periplasm) | Selenite [periplasm] -> Selenite [extracellular space] | several | - | - | -
Selenite transport via diffusion (extracellular to periplasm) | Selenite [extracellular space] -> Selenite [periplasm] | several | - | - | -
Selenite transport via diffusion (extracellular to periplasm) | Selenite [periplasm] -> Selenite [extracellular space] | several | - | - | -
Selenite transport via diffusion (extracellular to periplasm) | Selenite [extracellular space] -> Selenite [periplasm] | several | - | - | -
Selenite transport via diffusion (extracellular to periplasm) | Selenite [periplasm] -> Selenite [extracellular space] | several | - | - | -
Selenite transport via diffusion (extracellular to periplasm) | Selenite [extracellular space] -> Selenite [periplasm] | several | - | - | -
Selenite transport via diffusion (extracellular to periplasm) | Selenite [periplasm] -> Selenite [extracellular space] | several | - | - | -
SO2 transport via diffusion (extracellular to periplasm) | Sulfur dioxide [extracellular space] -> Sulfur dioxide [periplasm] | several | - | - | -
SO2 transport via diffusion (extracellular to periplasm) | Sulfur dioxide [periplasm] -> Sulfur dioxide [extracellular space] | several | - | - | -
SO2 transport via diffusion (extracellular to periplasm) | Sulfur dioxide [extracellular space] -> Sulfur dioxide [periplasm] | several | - | - | -
SO2 transport via diffusion (extracellular to periplasm) | Sulfur dioxide [periplasm] -> Sulfur dioxide [extracellular space] | several | - | - | -
SO2 transport via diffusion (extracellular to periplasm) | Sulfur dioxide [extracellular space] -> Sulfur dioxide [periplasm] | several | - | - | -
SO2 transport via diffusion (extracellular to periplasm) | Sulfur dioxide [periplasm] -> Sulfur dioxide [extracellular space] | several | - | - | -
SO2 transport via diffusion (extracellular to periplasm) | Sulfur dioxide [extracellular space] -> Sulfur dioxide [periplasm] | several | - | - | -
SO2 transport via diffusion (extracellular to periplasm) | Sulfur dioxide [periplasm] -> Sulfur dioxide [extracellular space] | several | - | - | -
Sulfite transport via diffusion (extracellular to periplasm) | Sulfite [extracellular space] -> Sulfite [periplasm] | several | - | - | -
Sulfite transport via diffusion (extracellular to periplasm) | Sulfite [periplasm] -> Sulfite [extracellular space] | several | - | - | -
Sulfite transport via diffusion (extracellular to periplasm) | Sulfite [extracellular space] -> Sulfite [periplasm] | several | - | - | -
Sulfite transport via diffusion (extracellular to periplasm) | Sulfite [periplasm] -> Sulfite [extracellular space] | several | - | - | -
Sulfite transport via diffusion (extracellular to periplasm) | Sulfite [extracellular space] -> Sulfite [periplasm] | several | - | - | -
Sulfite transport via diffusion (extracellular to periplasm) | Sulfite [periplasm] -> Sulfite [extracellular space] | several | - | - | -
Sulfite transport via diffusion (extracellular to periplasm) | Sulfite [extracellular space] -> Sulfite [periplasm] | several | - | - | -
Sulfite transport via diffusion (extracellular to periplasm) | Sulfite [periplasm] -> Sulfite [extracellular space] | several | - | - | -
Sulfate transport via diffusion (extracellular to periplasm) | Sulfate [extracellular space] -> Sulfate [periplasm] | several | - | - | -
Sulfate transport via diffusion (extracellular to periplasm) | Sulfate [periplasm] -> Sulfate [extracellular space] | several | - | - | -
Sulfate transport via diffusion (extracellular to periplasm) | Sulfate [extracellular space] -> Sulfate [periplasm] | several | - | - | -
Sulfate transport via diffusion (extracellular to periplasm) | Sulfate [periplasm] -> Sulfate [extracellular space] | several | - | - | -
Sulfate transport via diffusion (extracellular to periplasm) | Sulfate [extracellular space] -> Sulfate [periplasm] | several | - | - | -
Sulfate transport via diffusion (extracellular to periplasm) | Sulfate [periplasm] -> Sulfate [extracellular space] | several | - | - | -
Sulfate transport via diffusion (extracellular to periplasm) | Sulfate [extracellular space] -> Sulfate [periplasm] | several | - | - | -
Sulfate transport via diffusion (extracellular to periplasm) | Sulfate [periplasm] -> Sulfate [extracellular space] | several | - | - | -
Spermidine transport via diffusion (extracellular to periplasm) | Spermidine [extracellular space] -> Spermidine [periplasm] | several | - | - | -
Spermidine transport via diffusion (extracellular to periplasm) | Spermidine [periplasm] -> Spermidine [extracellular space] | several | - | - | -
Spermidine transport via diffusion (extracellular to periplasm) | Spermidine [extracellular space] -> Spermidine [periplasm] | several | - | - | -
Spermidine transport via diffusion (extracellular to periplasm) | Spermidine [periplasm] -> Spermidine [extracellular space] | several | - | - | -
Spermidine transport via diffusion (extracellular to periplasm) | Spermidine [extracellular space] -> Spermidine [periplasm] | several | - | - | -
Spermidine transport via diffusion (extracellular to periplasm) | Spermidine [periplasm] -> Spermidine [extracellular space] | several | - | - | -
Spermidine transport via diffusion (extracellular to periplasm) | Spermidine [extracellular space] -> Spermidine [periplasm] | several | - | - | -
Spermidine transport via diffusion (extracellular to periplasm) | Spermidine [periplasm] -> Spermidine [extracellular space] | several | - | - | -
Succinate transport via diffusion (extracellular to periplasm) | Succinate [extracellular space] -> Succinate [periplasm] | several | - | - | -
Succinate transport via diffusion (extracellular to periplasm) | Succinate [periplasm] -> Succinate [extracellular space] | several | - | - | -
Succinate transport via diffusion (extracellular to periplasm) | Succinate [extracellular space] -> Succinate [periplasm] | several | - | - | -
Succinate transport via diffusion (extracellular to periplasm) | Succinate [periplasm] -> Succinate [extracellular space] | several | - | - | -
Succinate transport via diffusion (extracellular to periplasm) | Succinate [extracellular space] -> Succinate [periplasm] | several | - | - | -
Succinate transport via diffusion (extracellular to periplasm) | Succinate [periplasm] -> Succinate [extracellular space] | several | - | - | -
Succinate transport via diffusion (extracellular to periplasm) | Succinate [extracellular space] -> Succinate [periplasm] | several | - | - | -
Succinate transport via diffusion (extracellular to periplasm) | Succinate [periplasm] -> Succinate [extracellular space] | several | - | - | -
Sucrose transport transport via diffusion (extracellular to periplasm) | Sucrose C12H22O11 [extracellular space] -> Sucrose C12H22O11 [periplasm] | several | - | - | -
Sucrose transport transport via diffusion (extracellular to periplasm) | Sucrose C12H22O11 [periplasm] -> Sucrose C12H22O11 [extracellular space] | several | - | - | -
Sucrose transport transport via diffusion (extracellular to periplasm) | Sucrose C12H22O11 [extracellular space] -> Sucrose C12H22O11 [periplasm] | several | - | - | -
Sucrose transport transport via diffusion (extracellular to periplasm) | Sucrose C12H22O11 [periplasm] -> Sucrose C12H22O11 [extracellular space] | several | - | - | -
Sucrose transport transport via diffusion (extracellular to periplasm) | Sucrose C12H22O11 [extracellular space] -> Sucrose C12H22O11 [periplasm] | several | - | - | -
Sucrose transport transport via diffusion (extracellular to periplasm) | Sucrose C12H22O11 [periplasm] -> Sucrose C12H22O11 [extracellular space] | several | - | - | -
Sucrose transport transport via diffusion (extracellular to periplasm) | Sucrose C12H22O11 [extracellular space] -> Sucrose C12H22O11 [periplasm] | several | - | - | -
Sucrose transport transport via diffusion (extracellular to periplasm) | Sucrose C12H22O11 [periplasm] -> Sucrose C12H22O11 [extracellular space] | several | - | - | -
Sulfoaceate transport via diffusion (extracellular to periplasm) | Sulfoacetate [extracellular space] -> Sulfoacetate [periplasm] | several | - | - | -
Sulfoaceate transport via diffusion (extracellular to periplasm) | Sulfoacetate [periplasm] -> Sulfoacetate [extracellular space] | several | - | - | -
Sulfoaceate transport via diffusion (extracellular to periplasm) | Sulfoacetate [extracellular space] -> Sulfoacetate [periplasm] | several | - | - | -
Sulfoaceate transport via diffusion (extracellular to periplasm) | Sulfoacetate [periplasm] -> Sulfoacetate [extracellular space] | several | - | - | -
Sulfoaceate transport via diffusion (extracellular to periplasm) | Sulfoacetate [extracellular space] -> Sulfoacetate [periplasm] | several | - | - | -
Sulfoaceate transport via diffusion (extracellular to periplasm) | Sulfoacetate [periplasm] -> Sulfoacetate [extracellular space] | several | - | - | -
Sulfoaceate transport via diffusion (extracellular to periplasm) | Sulfoacetate [extracellular space] -> Sulfoacetate [periplasm] | several | - | - | -
Sulfoaceate transport via diffusion (extracellular to periplasm) | Sulfoacetate [periplasm] -> Sulfoacetate [extracellular space] | several | - | - | -
D-tartrate transport via diffusion (extracellular to periplasm) | tartr-D [extracellular space] -> tartr-D [periplasm] | several | - | - | -
D-tartrate transport via diffusion (extracellular to periplasm) | tartr-D [periplasm] -> tartr-D [extracellular space] | several | - | - | -
D-tartrate transport via diffusion (extracellular to periplasm) | tartr-D [extracellular space] -> tartr-D [periplasm] | several | - | - | -
D-tartrate transport via diffusion (extracellular to periplasm) | tartr-D [periplasm] -> tartr-D [extracellular space] | several | - | - | -
D-tartrate transport via diffusion (extracellular to periplasm) | tartr-D [extracellular space] -> tartr-D [periplasm] | several | - | - | -
D-tartrate transport via diffusion (extracellular to periplasm) | tartr-D [periplasm] -> tartr-D [extracellular space] | several | - | - | -
D-tartrate transport via diffusion (extracellular to periplasm) | tartr-D [extracellular space] -> tartr-D [periplasm] | several | - | - | -
D-tartrate transport via diffusion (extracellular to periplasm) | tartr-D [periplasm] -> tartr-D [extracellular space] | several | - | - | -
Tartrate transport via diffusion (extracellular to periplasm) | tartr-L [extracellular space] -> tartr-L [periplasm] | several | - | - | -
Tartrate transport via diffusion (extracellular to periplasm) | tartr-L [periplasm] -> tartr-L [extracellular space] | several | - | - | -
Tartrate transport via diffusion (extracellular to periplasm) | tartr-L [extracellular space] -> tartr-L [periplasm] | several | - | - | -
Tartrate transport via diffusion (extracellular to periplasm) | tartr-L [periplasm] -> tartr-L [extracellular space] | several | - | - | -
Tartrate transport via diffusion (extracellular to periplasm) | tartr-L [extracellular space] -> tartr-L [periplasm] | several | - | - | -
Tartrate transport via diffusion (extracellular to periplasm) | tartr-L [periplasm] -> tartr-L [extracellular space] | several | - | - | -
Tartrate transport via diffusion (extracellular to periplasm) | tartr-L [extracellular space] -> tartr-L [periplasm] | several | - | - | -
Tartrate transport via diffusion (extracellular to periplasm) | tartr-L [periplasm] -> tartr-L [extracellular space] | several | - | - | -
Taurine transport via diffusion (extracellular to periplasm) | Taurine C2H7NO3S [extracellular space] -> Taurine C2H7NO3S [periplasm] | several | - | - | -
Taurine transport via diffusion (extracellular to periplasm) | Taurine C2H7NO3S [periplasm] -> Taurine C2H7NO3S [extracellular space] | several | - | - | -
Taurine transport via diffusion (extracellular to periplasm) | Taurine C2H7NO3S [extracellular space] -> Taurine C2H7NO3S [periplasm] | several | - | - | -
Taurine transport via diffusion (extracellular to periplasm) | Taurine C2H7NO3S [periplasm] -> Taurine C2H7NO3S [extracellular space] | several | - | - | -
Taurine transport via diffusion (extracellular to periplasm) | Taurine C2H7NO3S [extracellular space] -> Taurine C2H7NO3S [periplasm] | several | - | - | -
Taurine transport via diffusion (extracellular to periplasm) | Taurine C2H7NO3S [periplasm] -> Taurine C2H7NO3S [extracellular space] | several | - | - | -
Taurine transport via diffusion (extracellular to periplasm) | Taurine C2H7NO3S [extracellular space] -> Taurine C2H7NO3S [periplasm] | several | - | - | -
Taurine transport via diffusion (extracellular to periplasm) | Taurine C2H7NO3S [periplasm] -> Taurine C2H7NO3S [extracellular space] | several | - | - | -
Thiocyanate transport via diffusion (extracellular to periplasm) | Thiocyanate [extracellular space] -> Thiocyanate [periplasm] | several | - | - | -
Thiocyanate transport via diffusion (extracellular to periplasm) | Thiocyanate [periplasm] -> Thiocyanate [extracellular space] | several | - | - | -
Thiocyanate transport via diffusion (extracellular to periplasm) | Thiocyanate [extracellular space] -> Thiocyanate [periplasm] | several | - | - | -
Thiocyanate transport via diffusion (extracellular to periplasm) | Thiocyanate [periplasm] -> Thiocyanate [extracellular space] | several | - | - | -
Thiocyanate transport via diffusion (extracellular to periplasm) | Thiocyanate [extracellular space] -> Thiocyanate [periplasm] | several | - | - | -
Thiocyanate transport via diffusion (extracellular to periplasm) | Thiocyanate [periplasm] -> Thiocyanate [extracellular space] | several | - | - | -
Thiocyanate transport via diffusion (extracellular to periplasm) | Thiocyanate [extracellular space] -> Thiocyanate [periplasm] | several | - | - | -
Thiocyanate transport via diffusion (extracellular to periplasm) | Thiocyanate [periplasm] -> Thiocyanate [extracellular space] | several | - | - | -
Thymidine transport via diffusion (extracellular to periplasm) | Thymidine C10H14N2O5 [extracellular space] -> Thymidine C10H14N2O5 [periplasm] | several | - | - | -
Thymidine transport via diffusion (extracellular to periplasm) | Thymidine C10H14N2O5 [periplasm] -> Thymidine C10H14N2O5 [extracellular space] | several | - | - | -
Thymidine transport via diffusion (extracellular to periplasm) | Thymidine C10H14N2O5 [extracellular space] -> Thymidine C10H14N2O5 [periplasm] | several | - | - | -

Subsystem: Transport, Outer Membrane Porin